Pyruvate Metabolism in Saccharomyces cerevisiae S288C
Subsystem of yeast_model (ImNotaGit/MTA), a genome-scale metabolic model of Saccharomyces cerevisiae S288C. It holds 18 reactions and 21 genes.

reaction | equation | compartment | EC | gene rule | PMID
Acetyl CoA synthetase | Acetate + ATP + Coenzyme-A => Acetyl-CoA + AMP + Diphosphate | peroxisome | 6.2.1.1 | ACS1 | -
Aldehyde dehydrogenase  acetylaldehyde  NADP   mitochondrial | Acetaldehyde + H2O + Nicotinamide-adenine-dinucleotide-phosphate => Acetate + 2 H + Nicotinamide-adenine-dinucleotide-phosphate--reduced | mitochondrion | 1.2.1.-, 1.2.1.4, 1.2.1.5 | ALD5 or ALD4 | -
Acetyl CoA synthetase | Acetate + ATP + Coenzyme-A => Acetyl-CoA + AMP + Diphosphate | mitochondrion | 6.2.1.1 | ACS1 | -
Acetyl CoA hydrolase  mitochondrial  irreversible | Acetyl-CoA + H2O => Acetate + Coenzyme-A + H | mitochondrion | 3.1.2.1 | ACH1 | -
Homocitrate synthase | Acetyl-CoA + 2-Oxoglutarate + H2O => Coenzyme-A + H + 2-Hydroxybutane-1-2-4-tricarboxylate | mitochondrion | - | - | -
D lactate dehydrogenase  mitochondrial | 2 Ferricytochrome-c + D-Lactate => 2 Ferrocytochrome-c + Pyruvate | mitochondrion | - | (CYC1 and DLD2) or (CYC7 and DLD2) | -
Homocitrate synthase | Acetyl-CoA + 2-Oxoglutarate + H2O => Coenzyme-A + H + 2-Hydroxybutane-1-2-4-tricarboxylate | nucleus | - | LYS21 or LYS20 | -
L Lactate dehydrogenase  cytosolicmitochondrial | 2 Ferricytochrome-c [mitochondrion] + L-Lactate [cytosol] => 2 Ferrocytochrome-c [mitochondrion] + Pyruvate [cytosol] | several | - | (CYB2 and CYC7) or (CYB2 and CYC1) | -
Pyruvate decarboxylase | H + Pyruvate => Acetaldehyde + CO2 | cytosol | 4.1.1.1 | PDC6 or PDC5 or PDC1 | -
Alcohol dehydrogenase  reverse rxn  acetaldehyde   ethanol | Acetaldehyde + H + Nicotinamide-adenine-dinucleotide--reduced => Ethanol + Nicotinamide-adenine-dinucleotide | cytosol | 1.1.1.1, 1.1.1.71 | ADH1 or ADH4 or ADH5 | -
ALCD2if | Ethanol + Nicotinamide-adenine-dinucleotide => Acetaldehyde + H + Nicotinamide-adenine-dinucleotide--reduced | cytosol | - | ADH2 | -
Alcohol dehydrogenase (ethanol) | Ethanol + Nicotinamide-adenine-dinucleotide <=> Acetaldehyde + H + Nicotinamide-adenine-dinucleotide--reduced | cytosol | 1.1.1.1, 1.1.1.71 | SFA1 | -
Aldehyde dehydrogenase (acetaldehyde, NADP) | Acetaldehyde + H2O + Nicotinamide-adenine-dinucleotide-phosphate => Acetate + 2 H + Nicotinamide-adenine-dinucleotide-phosphate--reduced | cytosol | 1.2.1.-, 1.2.1.4, 1.2.1.5 | ALD6 | -
Acetyl-CoA synthetase | Acetate + ATP + Coenzyme-A => Acetyl-CoA + AMP + Diphosphate | cytosol | 6.2.1.1 | ACS2 | -
Pyruvate decarboxylase  acetoin forming | Acetaldehyde + H + Pyruvate => R-Acetoin + CO2 | cytosol | - | PDC1 or PDC6 or PDC5 | -
Formaldehyde dehydrogenase | Formaldehyde + Reduced-glutathione + Nicotinamide-adenine-dinucleotide <=> S-Formylglutathione + H + Nicotinamide-adenine-dinucleotide--reduced | cytosol | 1.1.1.284, 1.2.1.1 | SFA1 | -
Alcohol dehydrogenase  reverse rxn  acetaldehyde   ethanol   mitochondrial | Acetaldehyde + H + Nicotinamide-adenine-dinucleotide--reduced => Ethanol + Nicotinamide-adenine-dinucleotide | mitochondrion | 1.1.1.1, 1.1.1.71 | ADH3 | -
Aldehyde dehydrogenase  acetylaldehyde  NAD   mitochondrial | Acetaldehyde + H2O + Nicotinamide-adenine-dinucleotide => Acetate + 2 H + Nicotinamide-adenine-dinucleotide--reduced | mitochondrion | 1.2.1.3, 1.2.1.5 | ALD4 | -